Cardiolipin Biosynthesis CL(22:5(7Z,10Z,13Z,16Z,19Z)/22:6(4Z,7Z,10Z,13Z,16Z,19Z)/22:5(4Z,7Z,10Z,13Z,16Z)/16:1(9Z)) (SMP0287857)

Organism: Homo sapiens
Category: Metabolite Pathway / Metabolic

Reactions among these elements
1. Dihydroxyacetone phosphate + NADH => Glycerol 3-phosphate + NAD; catalyst: Glycerol-3-phosphate dehydrogenase [NAD(+)], cytoplasmic (GPD1)
2. Clupanodonoyl-CoA + Glycerol 3-phosphate => Coenzyme A + LysoPA(22:5(7Z,10Z,13Z,16Z,19Z)/0:0); catalyst: Glycerol-3-phosphate acyltransferase (GPAM)
3. LysoPA(22:5(7Z,10Z,13Z,16Z,19Z)/0:0) + Docosahexaenoyl-CoA => PA(22:5(7Z,10Z,13Z,16Z,19Z)/22:6(4Z,7Z,10Z,13Z,16Z,19Z)) + Coenzyme A; catalyst: 1-Acyl-sn-glycerol-3-phosphate acyltransferase epsilon (AGPAT5)
4. Cytidine triphosphate + PA(22:5(7Z,10Z,13Z,16Z,19Z)/22:6(4Z,7Z,10Z,13Z,16Z,19Z)) => Pyrophosphate + CDP-DG(22:5(7Z,10Z,13Z,16Z,19Z)/22:6(4Z,7Z,10Z,13Z,16Z,19Z)); catalyst: Phosphatidate cytidylyltransferase 2 (CDS2)
5. CDP-DG(22:5(7Z,10Z,13Z,16Z,19Z)/22:6(4Z,7Z,10Z,13Z,16Z,19Z)) + Glycerol 3-phosphate => PGP(22:5(7Z,10Z,13Z,16Z,19Z)/22:6(4Z,7Z,10Z,13Z,16Z,19Z)) + Cytidine monophosphate; catalyst: CDP-diacylglycerol--glycerol-3-phosphate 3-phosphatidyltransferase, mitochondrial (PGS1)

Proteins
Glycerol-3-phosphate dehydrogenase [NAD(+)], cytoplasmic (GPD1, P21695); 1-Acyl-sn-glycerol-3-phosphate acyltransferase epsilon (AGPAT5, Q9NUQ2); Phosphatidate cytidylyltransferase 2 (CDS2, O95674); CDP-diacylglycerol--glycerol-3-phosphate 3-phosphatidyltransferase, mitochondrial (PGS1, Q32NB8); Phosphatidylglycerophosphatase and protein-tyrosine phosphatase 1 (PTPMT1, Q8WUK0); Cardiolipin synthase (CRLS1, Q9UJA2); Glycerol-3-phosphate acyltransferase

Genes in the diagram
GPAM

Metabolites
CDP-DG(22:5(4Z,7Z,10Z,13Z,16Z)/16:1(9Z)); CDP-DG(22:5(7Z,10Z,13Z,16Z,19Z)/22:6(4Z,7Z,10Z,13Z,16Z,19Z)); Clupanodonoyl-CoA; Coenzyme A; Cytidine monophosphate; Cytidine triphosphate; Dihydroxyacetone phosphate; Docosahexaenoyl-CoA; Glycerol 3-phosphate; Hydrogen Ion; LysoPA(22:5(7Z,10Z,13Z,16Z,19Z)/0:0); NAD; NADH; PA(22:5(7Z,10Z,13Z,16Z,19Z)/22:6(4Z,7Z,10Z,13Z,16Z,19Z)); PG(16:0/16:0); PGP(22:5(7Z,10Z,13Z,16Z,19Z)/22:6(4Z,7Z,10Z,13Z,16Z,19Z)); Phosphate; Pyrophosphate; Water

Summary
Cardiolipin (CL) is an important component of the inner mitochondrial membrane where it constitutes about 20% of the total lipid composition. It is essential for the optimal function of numerous enzymes that are involved in mitochondrial energy metabolism (Wikipedia). Cardiolipin biosynthesis occurs mainly in the mitochondria, but there also exists an alternative synthesis route for CDP-diacylglycerol that takes place in the endoplasmic reticulum. This second route may supplement this pathway. All membrane-localized enzymes are coloured dark green in the image. First, dihydroxyacetone phosphate (or glycerone phosphate) from glycolysis is used by the cytosolic enzyme glycerol-3-phosphate dehydrogenase [NAD(+)] to synthesize sn-glycerol 3-phosphate. Second, the mitochondrial outer membrane enzyme glycerol-3-phosphate acyltransferase esterifies an acyl-group to the sn-1 position of sn-glycerol 3-phosphate to form 1-acyl-sn-glycerol 3-phosphate (lysophosphatidic acid or LPA). Third, the enzyme 1-acyl-sn-glycerol-3-phosphate acyltransferase converts LPA into phosphatidic acid (PA or 1,2-diacyl-sn-glycerol 3-phosphate) by esterifying an acyl-group to the sn-2 position of the glycerol backbone. PA is then transferred to the inner mitochondrial membrane to continue cardiolipin synthesis. Fourth, magnesium-dependent phosphatidate cytidylyltransferase catalyzes the conversion of PA into CDP-diacylglycerol. Fifth, CDP-diacylglycerol--glycerol-3-phosphate 3-phosphatidyltransferase synthesizes phosphatidylglycerophosphate (PGP). Sixth, phosphatidylglycerophosphatase and protein-tyrosine phosphatase dephosphorylates PGP to form phosphatidylglycerol (PG). Last, cardiolipin synthase catalyzes the synthesis of cardiolipin by transferring a phosphatidyl group from a second CDP-diacylglycerol to PG. It requires a divalent metal cation cofactor.

References
PMID 16678169, PMID 21173190, PMID 22409430, PMID 16460752, PMID 24549054, PMID 7772607, PMID 14702039, PMID 17974005